Cardiolipin Biosynthesis CL(18:1(9Z)/18:1(9Z)/22:5(4Z,7Z,10Z,13Z,16Z)/16:0) (SMP0094537, PW095558)

Organism: Rattus norvegicus
Category: Metabolic

Description
Cardiolipin (CL) is an important component of the inner mitochondrial membrane where it constitutes about 20% of the total lipid composition. It is essential for the optimal function of numerous enzymes that are involved in mitochondrial energy metabolism (Wikipedia). Cardiolipin biosynthesis occurs mainly in the mitochondria, but there also exists an alternative synthesis route for CDP-diacylglycerol that takes place in the endoplasmic reticulum. This second route may supplement this pathway. All membrane-localized enzymes are coloured dark green in the image. First, dihydroxyacetone phosphate (or glycerone phosphate) from glycolysis is used by the cytosolic enzyme glycerol-3-phosphate dehydrogenase [NAD(+)] to synthesize sn-glycerol 3-phosphate. Second, the mitochondrial outer membrane enzyme glycerol-3-phosphate acyltransferase esterifies an acyl-group to the sn-1 position of sn-glycerol 3-phosphate to form 1-acyl-sn-glycerol 3-phosphate (lysophosphatidic acid or LPA). Third, the enzyme 1-acyl-sn-glycerol-3-phosphate acyltransferase converts LPA into phosphatidic acid (PA or 1,2-diacyl-sn-glycerol 3-phosphate) by esterifying an acyl-group to the sn-2 position of the glycerol backbone. PA is then transferred to the inner mitochondrial membrane to continue cardiolipin synthesis. Fourth, magnesium-dependent phosphatidate cytidylyltransferase catalyzes the conversion of PA into CDP-diacylglycerol. Fifth, CDP-diacylglycerol--glycerol-3-phosphate 3-phosphatidyltransferase synthesizes phosphatidylglycerophosphate (PGP). Sixth, phosphatidylglycerophosphatase and protein-tyrosine phosphatase dephosphorylates PGP to form phosphatidylglycerol (PG). Last, cardiolipin synthase catalyzes the synthesis of cardiolipin by transferring a phosphatidyl group from a second CDP-diacylglycerol to PG. It requires a divalent metal cation cofactor.

Reactions and transport
1. NADH + Dihydroxyacetone phosphate + Hydrogen Ion => NAD + Glycerol 3-phosphate; enzyme: Glycerol-3-phosphate dehydrogenase [NAD(+)], cytoplasmic (Gpd1l)
2. Oleoyl-CoA + Glycerol 3-phosphate => Coenzyme A + LPA(18:1(9Z)/0:0); enzyme: Glycerol-3-phosphate acyltransferase 2, mitochondrial (Gpat2)
3. LPA(18:1(9Z)/0:0) + Oleoyl-CoA => Coenzyme A + PA(18:1(9Z)/18:1(9Z)); enzyme: 1-acylglycerol-3-phosphate O-acyltransferase 1
4. Transport: PA(18:1(9Z)/18:1(9Z)) [Mitochondrial Outer Membrane] => PA(18:1(9Z)/18:1(9Z)) [Mitochondrial Inner Membrane]
5. Cytidine triphosphate + PA(18:1(9Z)/18:1(9Z)) => CDP-DG(18:1(9Z)/18:1(9Z)) + Pyrophosphate; enzyme: Phosphatidate cytidylyltransferase (Cds2); EC 2.7.7.41
6. CDP-DG(18:1(9Z)/18:1(9Z)) + Glycerol 3-phosphate => Cytidine monophosphate + PGP(18:1(9Z)/18:1(9Z)); enzyme: CDP-diacylglycerol--glycerol-3-phosphate 3-phosphatidyltransferase (Pgs1); EC 2.7.8.5
7. Water + PGP(18:1(9Z)/18:1(9Z)) => PG(18:1(9Z)/18:1(9Z)) + Phosphate; enzyme: Phosphatidylglycerophosphatase and protein-tyrosine phosphatase 1 (Ptpmt1)
8. PG(18:1(9Z)/18:1(9Z)) + CDP-DG(22:5(4Z,7Z,10Z,13Z,16Z)/16:0) => Cytidine monophosphate + CL(18:1(9Z)/18:1(9Z)/22:5(4Z,7Z,10Z,13Z,16Z)/16:0); enzyme: Cardiolipin synthase (CMP-forming) (Crls1)

Linked pathways
Glycolysis via Dihydroxyacetone phosphate

Proteins
Phosphatidate cytidylyltransferase (Cds2, G3V8W2); Phosphatidylglycerophosphatase and protein-tyrosine phosphatase 1 (Ptpmt1, G3V7B6); CDP-diacylglycerol--glycerol-3-phosphate 3-phosphatidyltransferase (Pgs1, D4A5W8); Cardiolipin synthase (CMP-forming) (Crls1, Q5U2V5); Glycerol-3-phosphate dehydrogenase [NAD(+)] (Gpd1l, D3ZAP9); Glycerol-3-phosphate acyltransferase 2, mitochondrial (Gpat2, D3ZI76); 1-acylglycerol-3-phosphate O-acyltransferase 1

Metabolites
CDP-DG(18:1(9Z)/18:1(9Z)); CDP-DG(22:5(4Z,7Z,10Z,13Z,16Z)/16:0); CL(18:1(9Z)/18:1(9Z)/22:5(4Z,7Z,10Z,13Z,16Z)/16:0); Coenzyme A; Cytidine monophosphate; Cytidine triphosphate; Dihydroxyacetone phosphate; Glycerol 3-phosphate; Hydrogen Ion; LPA(18:1(9Z)/0:0); NAD; NADH; Oleoyl-CoA; PA(18:1(9Z)/18:1(9Z)); PG(18:1(9Z)/18:1(9Z)); PGP(18:1(9Z)/18:1(9Z)); Phosphate; Pyrophosphate; Water